Histidine metabolism in an organism or community that the file does not name
Subsystem of 262_or_mb1_mdr_rdr_dp_mb2_lib_bz_fix (JorgeAEP/JorgeEspejel_MasterThesis), a genome-scale metabolic model of an organism or community that the file does not name. It holds 15 reactions and 15 genes.
The model file names no subsystems; reactions are grouped by the subsystem or pathway that their identifiers have in BiGG, VMH, KEGG or MetaCyc, so a group may be only a fragment of its pathway.

reaction | equation | compartment | EC | gene rule | PMID
PRPPS: Phosphoribosylpyrophosphate synthetase | ATP + Alpha-D-Ribose 5-phosphate ⇌ AMP + H+ + 5-Phospho-alpha-D-ribose 1-diphosphate | cytosol | 2.7.6.1 | HEJEAJ_02317 | -
ATPPRT: ATP phosphoribosyltransferase | ATP + 5-Phospho-alpha-D-ribose 1-diphosphate → Diphosphate + 1-(5-Phosphoribosyl)-ATP | cytosol | 2.4.2.17 | HEJEAJ_01153 | -
PRATPP: Phosphoribosyl-ATP pyrophosphatase | H2O + 1-(5-Phosphoribosyl)-ATP → H+ + Diphosphate + 1-(5-Phosphoribosyl)-AMP | cytosol | 3.6.1.31 | HEJEAJ_01160 | -
PRAMPC: Phosphoribosyl-AMP cyclohydrolase | H2O + 1-(5-Phosphoribosyl)-AMP → 1-(5-Phosphoribosyl)-5-[(5-phosphoribosylamino)methylideneamino]imidazole-4-carboxamide | cytosol | 3.5.4.19 | HEJEAJ_01160 | -
PRMICI: 1-(5-phosphoribosyl)-5-[(5-phosphoribosylamino)methylideneamino)imidazole-4-carboxamide isomerase | 1-(5-Phosphoribosyl)-5-[(5-phosphoribosylamino)methylideneamino]imidazole-4-carboxamide ⇌ 5-[(5-phospho-1-deoxyribulos-1-ylamino)methylideneamino]-1-(5-phosphoribosyl)imidazole-4-carboxamide | cytosol | 5.3.1.16 | HEJEAJ_01158 | -
IG3PS: Imidazole-glycerol-3-phosphate synthase | L-Glutamine + 5-[(5-phospho-1-deoxyribulos-1-ylamino)methylideneamino]-1-(5-phosphoribosyl)imidazole-4-carboxamide → 5-Amino-1-(5-Phospho-D-ribosyl)imidazole-4-carboxamide + D-erythro-1-(Imidazol-4-yl)glycerol 3-phosphate + L-Glutamate + H+ | cytosol | 2.4.2.-, 4.1.3.- | HEJEAJ_01157 and HEJEAJ_01159 | -
IGPDH: Imidazoleglycerol-phosphate dehydratase | D-erythro-1-(Imidazol-4-yl)glycerol 3-phosphate → H2O + 3-(Imidazol-4-yl)-2-oxopropyl phosphate | cytosol | 4.2.1.19 | HEJEAJ_01156 | -
HSTPT: Histidinol-phosphate transaminase | L-Glutamate + 3-(Imidazol-4-yl)-2-oxopropyl phosphate → 2-Oxoglutarate + L-Histidinol phosphate | cytosol | 2.6.1.9 | HEJEAJ_01155 | -
HISTP: Histidinol-phosphatase | H2O + L-Histidinol phosphate → L-Histidinol + Phosphate | cytosol | 3.1.3.15 | HEJEAJ_01156 | -
HISTD: Histidinol dehydrogenase | H2O + L-Histidinol + 2 NAD+ → 3 H+ + L-Histidine + 2 NADH | cytosol | 1.1.1.23 | HEJEAJ_01154 | -
HISDr: Histidase r | L-Histidine → Ammonium + Urocanate | cytosol | 4.3.1.3 | HEJEAJ_01150 | -
URCN: Urocanase | H2O + Urocanate → 4-Imidazolone-5-propanoate | cytosol | 4.2.1.49 | HEJEAJ_02201 | -
IZPN: Imidazolonepropionase | 4-Imidazolone-5-propanoate + H2O → N-Formimidoyl-L-glutamate | cytosol | 3.5.2.7 | HEJEAJ_01974 or HEJEAJ_02213 | -
FORGLUIH2: N formimino L glutamate inimohydrolase | N-Formimidoyl-L-glutamate + H2O → N-Formyl-L-glutamate + Ammonium | cytosol | - | HEJEAJ_02211 | -
NFORGLUAH2: N Formyl L glutamate amidohydrolase | H2O + N-Formyl-L-glutamate → Formate + L-Glutamate | cytosol | - | HEJEAJ_02097 | -

Genes: HEJEAJ_01153, HEJEAJ_02211, HEJEAJ_01150, HEJEAJ_01154, HEJEAJ_01156, HEJEAJ_01155, HEJEAJ_01157, HEJEAJ_01159, HEJEAJ_01974, HEJEAJ_02213, HEJEAJ_02097, HEJEAJ_01160, HEJEAJ_01158, HEJEAJ_02317, HEJEAJ_02201